BF_SR_Cellulose (itsamit/BovineGut): Pantothenate and CoA biosynthesis
Organism: an organism or community that the file does not name
21 reactions and 20 genes.
The model file names no subsystems; reactions are grouped by the subsystem or pathway that their identifiers have in BiGG, VMH, KEGG or MetaCyc, so a group may be only a fragment of its pathway.

1. 2,3-Dihydroxy-3-methylbutanoate hydro-lyase (rxn00898_c0sr), EC 4.2.1.9
   2,3-Dihydroxy-isovalerate → 3-Methyl-2-oxobutanoate + H2O  (c0sr)
   Genes: fig|6666666.1104745.peg.2449

2. 5 10 Methylenetetrahydrofolate 3 methyl 2 oxobutanoate hydroxymethyltransferase (rxn00912_c0sr), EC 2.1.2.11
   H2O + 3-Methyl-2-oxobutanoate + 5-10-Methylenetetrahydrofolate ⇌ Tetrahydrofolate + 2-Dehydropantoate  (c0sr)
   Genes: fig|6666666.1104745.peg.1618 or fig|6666666.1104745.peg.1963

3. Pantoate NADP plus 2 oxidoreductase (rxn01790_c0sr), EC 1.1.1.169
   Pantoate + NADP ⇌ 2-Dehydropantoate + NADPH + H+  (c0sr)
   Genes: fig|6666666.1104745.peg.1599 or fig|6666666.1104745.peg.1599

4. ATP:pantothenate 4'-phosphotransferase (rxn12510_c0sr), EC 2.7.1.33
   ATP + PAN ⇌ ADP + H+ + 4-phosphopantothenate  (c0sr)
   Genes: fig|6666666.1104745.peg.1162

5. 4 Phosphopantothenate L cysteine ligase (rxn09177_c0sr), EC 6.3.2.5
   CTP + L-Cysteine + 4-phosphopantothenate → (R)-4'-Phosphopantothenoyl-L-cysteine + PPi + CMP + 2 H+  (c0sr)
   Genes: fig|6666666.1104745.peg.630

6. N-[(R)-4'-Phosphopantothenoyl]-L-cysteine carboxy-lyase (rxn02341_c0sr), EC 4.1.1.36
   H+ + (R)-4'-Phosphopantothenoyl-L-cysteine → CO2 + Phosphopantetheine  (c0sr)
   Genes: (fig|6666666.1104745.peg.630) and (fig|6666666.1104745.peg.630)

7. ATP:pantetheine-4'-phosphate adenylyltransferase (rxn02175_c0sr), EC 2.7.7.3
   Phosphopantetheine + ATP ⇌ PPi + Dephospho-CoA  (c0sr)
   Genes: fig|6666666.1104745.peg.1376

8. ATP:dephospho-CoA 3'-phosphotransferase (rxn00100_c0sr), EC 2.7.1.24
   Dephospho-CoA + ATP → ADP + CoA + H+  (c0sr)
   Genes: fig|6666666.1104745.peg.914

9. 4 Phosphopantothenate L cysteine ligase (rxn12512_c0sr), EC 6.3.2.5, 6.3.2.51
   ATP + L-Cysteine + 4-phosphopantothenate → PPi + AMP + 2 H+ + (R)-4'-Phosphopantothenoyl-L-cysteine  (c0sr)
   Genes: fig|6666666.1104745.peg.630

10. CoA:apo-[acyl-carrier-protein] pantetheinephosphotransferase (rxn06023_c0sr), EC 2.7.8.-, 2.7.8.7
   apo-ACP + CoA → ACP + Adenosine 3-5-bisphosphate  (c0sr)
   Genes: unknown gene

11. CoA:apo-[acyl-carrier-protein] pantetheinephosphotransferase (rxn06023_c0bf), EC 2.7.8.-, 2.7.8.7
   apo-ACP + CoA ⇌ Adenosine 3-5-bisphosphate + ACP  (c0bf)
   Genes: fig|6666666.1032887.peg.971

12. ATP:pantothenate 4'-phosphotransferase (rxn12510_c0bf), EC 2.7.1.33
   PAN + ATP ⇌ ADP + H+ + 4-phosphopantothenate  (c0bf)
   Genes: fig|6666666.1032887.peg.2842 or fig|6666666.1032887.peg.350

13. 4 Phosphopantothenate L cysteine ligase (rxn09177_c0bf), EC 6.3.2.5
   CTP + L-Cysteine + 4-phosphopantothenate → (R)-4'-Phosphopantothenoyl-L-cysteine + PPi + CMP + 2 H+  (c0bf)
   Genes: fig|6666666.1032887.peg.351

14. N-[(R)-4'-Phosphopantothenoyl]-L-cysteine carboxy-lyase (rxn02341_c0bf), EC 4.1.1.36
   H+ + (R)-4'-Phosphopantothenoyl-L-cysteine → CO2 + Phosphopantetheine  (c0bf)
   Genes: (fig|6666666.1032887.peg.351) and (fig|6666666.1032887.peg.351)

15. ATP:pantetheine-4'-phosphate adenylyltransferase (rxn02175_c0bf), EC 2.7.7.3
   Phosphopantetheine + ATP ⇌ PPi + Dephospho-CoA  (c0bf)
   Genes: fig|6666666.1032887.peg.2278 or fig|6666666.1032887.peg.1853 or fig|6666666.1032887.peg.2915

16. ATP:dephospho-CoA 3'-phosphotransferase (rxn00100_c0bf), EC 2.7.1.24
   Dephospho-CoA + ATP → ADP + CoA + H+  (c0bf)
   Genes: fig|6666666.1032887.peg.425

17. 4 Phosphopantothenate L cysteine ligase (rxn12512_c0bf), EC 6.3.2.5, 6.3.2.51
   ATP + L-Cysteine + 4-phosphopantothenate → PPi + AMP + 2 H+ + (R)-4'-Phosphopantothenoyl-L-cysteine  (c0bf)
   Genes: fig|6666666.1032887.peg.351

18. 2,3-Dihydroxy-3-methylbutanoate:NADP+ oxidoreductase (isomerizing) (rxn02186_c0bf), EC 1.1.1.86
   NADPH + H+ + ALCTT → NADP + 2,3-Dihydroxy-isovalerate  (c0bf)
   Genes: unknown gene

19. 2,3-Dihydroxy-3-methylbutanoate hydro-lyase (rxn00898_c0bf), EC 4.2.1.9
   2,3-Dihydroxy-isovalerate → 3-Methyl-2-oxobutanoate + H2O  (c0bf)
   Genes: fig|6666666.1032887.peg.3503 or fig|6666666.1032887.peg.35

20. 5 10 Methylenetetrahydrofolate 3 methyl 2 oxobutanoate hydroxymethyltransferase (rxn00912_c0bf), EC 2.1.2.11
   H2O + 3-Methyl-2-oxobutanoate + 5-10-Methylenetetrahydrofolate ⇌ 2-Dehydropantoate + Tetrahydrofolate  (c0bf)
   Genes: fig|6666666.1032887.peg.836 or fig|6666666.1032887.peg.2770

21. (R)-Pantoate:NADP+ 2-oxidoreductase (rxn01790_c0bf), EC 1.1.1.169
   NADPH + H+ + 2-Dehydropantoate ⇌ NADP + Pantoate  (c0bf)

Genes: fig|6666666.1104745.peg.630, fig|6666666.1104745.peg.2449, fig|6666666.1104745.peg.914, fig|6666666.1104745.peg.1376, fig|6666666.1104745.peg.1162, fig|6666666.1104745.peg.1599, fig|6666666.1104745.peg.1618, fig|6666666.1104745.peg.1963, fig|6666666.1032887.peg.351, fig|6666666.1032887.peg.3503, fig|6666666.1032887.peg.35, fig|6666666.1032887.peg.425, fig|6666666.1032887.peg.2278, fig|6666666.1032887.peg.1853, fig|6666666.1032887.peg.2915, fig|6666666.1032887.peg.971, fig|6666666.1032887.peg.2842, fig|6666666.1032887.peg.350, fig|6666666.1032887.peg.836, fig|6666666.1032887.peg.2770